One subsystem of iCre1355_mixo (FarukEfe/McMasterU-iGEM-2025-Modelling), a genome-scale metabolic model of Chlamydomonas reinhardtii: 55 reactions.

Boundary reactions, extra-organism, both ways: H+; H2O; Phosphate; Ammonium; Sulfate; Fe2+; Magnesium; Sodium; photon (380 to 750 nm, visible spectrum); O2; CO2; Acetate.

Boundary reactions, extra-organism, leaves the system: Nitrate; Fe3+; Bicarbonate; D-Ribose; Nitrite; L-Histidine; Urea; acetamide; Guanine; Adenine; Allantoate; Allantoin; Hypoxanthine; L-Ornithine; L-Glutamine; Urate; L-Leucine; L-Arginine; HSO3-; Sulfur; Selenite; Ethanol; Formate; H2; Glycolate; Succinate; D-Lactate; 6-Mercaptopurine; Thioguanine; Tegafur; 5-Fluorouracil; Citalopram; Lidocaine; Ascorbate; Xanthine; Uracil; Methanol; Nicotinamide; Nicotinamide mononucleotide; Thiamine; Protoheme; Biliverdin; Carbon monoxide.

Subsystem: Exchange